Fatty acid activation in an organism or community that the file does not name
Subsystem of NceranaePA08_1199 (maureencarey/paradigm), a genome-scale metabolic model of an organism or community that the file does not name. It holds 8 reactions and 1 gene.
The model file names no subsystems; reactions are grouped by the subsystem or pathway that their identifiers have in BiGG, VMH, KEGG or MetaCyc, so a group may be only a fragment of its pathway.

1. Fatty acid  CoA ligase  octadecanoate, EC 6.2.1.3
   ATP + Coenzyme A + Octadecanoate (n-C18:0) → AMP + Diphosphate + Stearoyl-CoA (n-C18:0CoA)  (cytosol)
   Genes: AAJ76_700015829-t41_1-p1

2. Linoleic acid:CoA ligase (AMP-forming), EC 6.2.1.3
   ATP + Coenzyme A + Linoleic acid (all cis C18:2) n-6 → AMP + Linoleic coenzyme A + Diphosphate  (cytosol)
   Genes: AAJ76_700015829-t41_1-p1

3. Fatty-acid--CoA ligase (octanoate), EC 6.2.1.3
   ATP + Coenzyme A + Octanoate (n-C8:0) → AMP + Octanoyl-CoA (n-C8:0CoA) + Diphosphate  (cytosol)
   Genes: AAJ76_700015829-t41_1-p1

4. Fatty acid  CoA ligase  hexadecenoate
   ATP + Coenzyme A + Hexadecenoate (n-C16:1) → AMP + Hexadecenoyl-CoA (n-C16:1CoA) + Diphosphate  (cytosol)
   Genes: AAJ76_700015829-t41_1-p1

5. Gamma-Linolenic acid:CoA ligase (AMP-forming)
   ATP + Coenzyme A + Gamma-linolenic acid → AMP + Gamma-linolenoyl-CoA + Diphosphate  (cytosol)
   Genes: AAJ76_700015829-t41_1-p1

6. Fatty acid  CoA ligase  hexadecanoate, EC 6.2.1.3
   ATP + Coenzyme A + Hexadecanoate (n-C16:0) → AMP + Palmitoyl-CoA (n-C16:0CoA) + Diphosphate  (cytosol)
   Genes: AAJ76_700015829-t41_1-p1

7. Fatty acid  CoA ligase  octadecenoate
   ATP + Coenzyme A + Octadecenoate (n-C18:1) → AMP + Octadecenoyl-CoA (n-C18:1CoA) + Diphosphate  (cytosol)
   Genes: AAJ76_700015829-t41_1-p1

8. Alpha-Linolenic acid:CoA ligase (AMP-forming), EC 6.2.1.3
   ATP + Coenzyme A + Alpha-Linolenic acid, C18:3, n-3 → AMP + Alpha-Linolenoyl-CoA + Diphosphate  (cytosol)
   Genes: AAJ76_700015829-t41_1-p1